bile acids degradation in an organism or community that the file does not name
Subsystem of Generated by homology with MetaCyc database (JunGeng/Microbiota-D3), a genome-scale metabolic model of an organism or community that the file does not name. It holds 6 reactions and 3 genes.

1. 3-oxo-choloyl-CoA dehydrogenase (BAI3OXO-OXRED-RXN), EC 1.3.1.115
   3-oxocholoyl-CoA + NAD+ → 7alpha,12alpha-dihydroxy-3-oxochol-4-en-24-oyl-CoA + NADH + H+  (system)
   Genes: WP_003503551.1

2. 12alpha-hydroxy-3-oxochol-4,6-dien-24-oyl-CoA 6-reductase (BADEL6OXRED-RXN), EC 1.3.1.114
   12alpha-hydroxy-3-oxochol-4,6-dien-24-oyl-CoA + NADH + H+ → 12alpha-hydroxy-3-oxochol-4-en-24-oyl-CoA + NAD+  (system)
   Genes: WP_004462305.1 or WP_118020659.1

3. 12alpha-hydroxy-3-oxochol-4-en-24-oyl-CoA 4-reductase (BADEL4OXRED-RXN), EC 1.3.1.114
   12alpha-hydroxy-3-oxochol-4-en-24-oyl-CoA + NADH + H+ → 12alpha-hydroxy-3-oxocholan-24-oyl-CoA + NAD+  (system)
   Genes: WP_004462305.1 or WP_118020659.1

4. 3-oxochol-4,6-dien-24-oyl-CoA 6-reductase (RXN-17402), EC 1.3.1.114
   3-oxochol-4,6-dien-24-oyl-CoA + NADH + H+ → 3-oxochol-4-en-24-oyl-CoA + NAD+  (system)
   Genes: WP_004462305.1 or WP_118020659.1

5. 3-oxochol-4-en-24-oyl-CoA 4-reductase (RXN-17403), EC 1.3.1.114
   3-oxochol-4-en-24-oyl-CoA + NADH + H+ → 3-oxocholan-24-oyl-CoA + NAD+  (system)
   Genes: WP_004462305.1 or WP_118020659.1

6. 7alpha-hydroxy-3-oxochol-4-en-24-oyl-CoA dehydrogenase (RXN-17400), EC 1.3.1.115
   3-oxochenodeoxycholoyl-CoA + NAD+ → 7alpha-hydroxy-3-oxochol-4-en-24-oyl-CoA + NADH + H+  (system)
   Genes: WP_003503551.1